Primary amine metabolism in Delftia acidovorans CCUG 274B
Subsystem of AGORA2 Delftia acidovorans CCUG 274B, a genome-scale metabolic model of Delftia acidovorans CCUG 274B, version 2.01. It holds 3 reactions and 7 genes.

1. N-Methyl-2-oxoglutaramate methylamidohydrolase
   H2O + N-Methyl-2-oxoglutaramate <-> 2-Oxoglutarate + methylammonium  (cytosol)
   Genes: WP_016445248.1 or WP_016445819.1

2. Octopamine hydro-lyase (deaminating)
   p-Hydroxyphenylethanolamine <-> (4-hydroxyphenyl)acetaldehyde + Ammonium  (cytosol)
   Genes: WP_016448610.1 or HMPREF9701_RS07955 or WP_016447524.1

3. Trimethylamine,NADH:oxygen oxidoreductase (N-oxide-forming)
   NADH + O2 + trimethylamine -> H2O + NAD+ + Trimethylamine N-oxide  (cytosol)
   Genes: WP_016450263.1 or WP_016450264.1

Genes: WP_016445248.1, WP_016445819.1, WP_016448610.1, HMPREF9701_RS07955, WP_016447524.1, WP_016450263.1, WP_016450264.1